filtered-Reactions.tbl (DriesClose/Validation-PaRMMoSaHN): cholesterol degradation to androstenedione II (cholesterol dehydrogenase)
Organism: an organism or community that the file does not name
22 reactions and 2 genes.

1. Succinyl-CoA:acetyl-CoA C-acyltransferase (rxn00598_c0), EC 2.3.1.9, 2.3.1.16
   CoA + 3-Oxoadipyl-CoA => Acetyl-CoA + Succinyl-CoA  (cytosol)
   Genes: MAHDIM_08525 or MAHDIM_10125

2. acetyl-CoA:propanoyl-CoA 2-C-acetyltransferase (rxn00676_c0), EC 2.3.1.9, 2.3.1.16
   Acetyl-CoA + Propionyl-CoA <=> CoA + 2-Methylacetoacetyl-CoA  (cytosol)
   Genes: MAHDIM_08525 or MAHDIM_10125

3. butanoyl-CoA:acetyl-CoA C-butanoyltransferase (rxn00874_c0), EC 2.3.1.9, 2.3.1.16
   Acetyl-CoA + Butyryl-CoA <=> CoA + 3-Oxohexanoyl-CoA  (cytosol)
   Genes: MAHDIM_08525 or MAHDIM_10125

4. Octanoyl-CoA:acetyl-CoA C-acyltransferase (rxn02680_c0), EC 2.3.1.9, 2.3.1.16
   Acetyl-CoA + Octanoyl-CoA <=> CoA + 3-Oxodecanoyl-CoA  (cytosol)
   Genes: MAHDIM_08525 or MAHDIM_10125

5. myristoyl-CoA:acetylCoA C-myristoyltransferase (rxn02804_c0), EC 2.3.1.9, 2.3.1.16
   Acetyl-CoA + Myristoyl-CoA <=> CoA + 3-Oxopalmitoyl-CoA  (cytosol)
   Genes: MAHDIM_08525 or MAHDIM_10125

6. Decanoyl-CoA:acetyl-CoA C-acyltransferase (rxn03243_c0), EC 2.3.1.9, 2.3.1.16
   Acetyl-CoA + Decanoyl-CoA <=> CoA + 3-Oxododecanoyl-CoA  (cytosol)
   Genes: MAHDIM_08525 or MAHDIM_10125

7. Hexanoyl-CoA:acetyl-CoA C-acyltransferase (rxn03248_c0), EC 2.3.1.9, 2.3.1.16
   Acetyl-CoA + Hexanoyl-CoA <=> CoA + 3-Oxooctanoyl-CoA  (cytosol)
   Genes: MAHDIM_08525 or MAHDIM_10125

8. rxn03796 (rxn03796_c0), EC 2.3.1.9, 2.3.1.16
   CoA + Benzoyl acetyl-CoA <=> H+ + Acetyl-CoA + Benzoyl-CoA  (cytosol)
   Genes: MAHDIM_08525 or MAHDIM_10125

9. Acyl-CoA:acetyl-CoA C-acyltransferase (rxn05831_c0), EC 2.3.1.9, 2.3.1.16
   Acetyl-CoA + Acyl-CoA <=> CoA + 3-Oxoacyl-CoA  (cytosol)
   Genes: MAHDIM_08525 or MAHDIM_10125

10. Lauroyl-CoA:acetyl-CoA C-acyltransferase (rxn06510_c0), EC 2.3.1.9, 2.3.1.16
   Acetyl-CoA + Lauroyl-CoA <=> CoA + 3-Oxotetradecanoyl-CoA  (cytosol)
   Genes: MAHDIM_08525 or MAHDIM_10125

11. rxn07681 (rxn07681_c0), EC 2.3.1.9, 2.3.1.16
   Acetyl-CoA + OPC6-CoA <=> CoA + 3-Oxo-OPC8-CoA  (cytosol)
   Genes: MAHDIM_08525 or MAHDIM_10125

12. rxn07685 (rxn07685_c0), EC 2.3.1.9, 2.3.1.16
   Acetyl-CoA + OPC4-CoA <=> CoA + 3-Oxo-OPC6-CoA  (cytosol)
   Genes: MAHDIM_08525 or MAHDIM_10125

13. rxn07689 (rxn07689_c0), EC 2.3.1.9, 2.3.1.16
   Acetyl-CoA + (+)-7-Isojasmonic acid CoA <=> CoA + 3-Oxo-OPC4-CoA  (cytosol)
   Genes: MAHDIM_08525 or MAHDIM_10125

14. rxn07727 (rxn07727_c0), EC 2.3.1.9, 2.3.1.16
   Acetyl-CoA + (4Z,7Z,10Z,13Z,16Z,19Z)-Docosahexaenoyl-CoA <=> CoA + (6Z,9Z,12Z,15Z,18Z,21Z)-3-Oxotetracosahexa-6,9,12,15,18,21-enoyl-CoA  (cytosol)
   Genes: MAHDIM_08525 or MAHDIM_10125

15. rxn07743 (rxn07743_c0), EC 2.3.1.9, 2.3.1.16
   Acetyl-CoA + (4Z,7Z,10Z,13Z,16Z)-Docosapentaenoyl-CoA <=> CoA + (6Z,9Z,12Z,15Z,18Z)-3-Oxotetracosapenta-6,9,12,15,18-enoyl-CoA  (cytosol)
   Genes: MAHDIM_08525 or MAHDIM_10125

16. 7-methyl-3-oxo-6-octenoyl-CoA:acetyl-CoA C-acyltransferase (rxn07880_c0), EC 2.3.1.9, 2.3.1.16
   CoA + 7-Methyl-3-oxo-6-octenoyl-CoA <=> Acetyl-CoA + 5-Methylhex-4-enoyl-CoA  (cytosol)
   Genes: MAHDIM_08525 or MAHDIM_10125

17. 3-methylcrotonyl-CoA:acetyl-CoA C-acyltransferase (rxn07884_c0), EC 2.3.1.9, 2.3.1.16
   CoA + 5-Methyl-3-oxo-4-hexenoyl-CoA <=> H+ + Acetyl-CoA + Dimethylacryloyl-CoA  (cytosol)
   Genes: MAHDIM_08525 or MAHDIM_10125

18. 3-ketoacyl-CoA thiolase (rxn08767_c0), EC 2.3.1.9, 2.3.1.16
   CoA + 3-Oxostearoyl-CoA => H+ + Acetyl-CoA + Palmitoyl-CoA  (cytosol)
   Genes: MAHDIM_08525 or MAHDIM_10125

19. 3alpha,7alpha,12alpha-trihydroxy-5beta-cholanoyl-CoA:propanoyl-CoA C-acyltransferase (rxn02639_c0), EC 2.3.1.176, 2.3.1.154
   Propionyl-CoA + Choloyl-CoA <=> CoA + 3alpha,7alpha,12alpha-Trihydroxy-5beta-24-oxocholestanoyl-CoA  (cytosol)
   Genes: MAHDIM_10125

20. acetyl-CoA C-acyltransferase, putative / 3-ketoacyl-CoA thiolase, putative (rxn03288_c0), EC 2.3.1.9, 2.3.1.16
   CoA + 3alpha,7alpha-Dihydroxy-5beta-24-oxocholestanoyl-CoA => Propionyl-CoA + Chenodeoxyglycocholoyl-CoA  (cytosol)
   Genes: MAHDIM_08525 or MAHDIM_10125

21. 4,8,12-Trimethyltridecanoyl-CoA:propanoyl-CoA C2-4,8,12-trimethyltridecanoyltransferase (rxn03636_c0), EC 2.3.1.176, 2.3.1.154
   Propionyl-CoA + 4,8,12-Trimethyltridecanoyl-CoA <=> CoA + 3-Oxopristanoyl-CoA  (cytosol)
   Genes: MAHDIM_10125

22. Propanoyl-CoA:acetyl-CoA C-acyltransferase (rxn14138_c0), EC 2.3.1.176, 2.3.1.154
   Propionyl-CoA + Chenodeoxycholoyl-CoA <=> CoA + 3alpha,7alpha-Dihydroxy-5beta-24-oxocholestanoyl-CoA  (cytosol)
   Genes: MAHDIM_10125